I48 (AGStecher/OMM12-Resource): L-glutamate degradation II
Organism: Bacteroides caecimuris
7 reactions and 2 genes.

1. L-Aspartate:2-oxoglutarate aminotransferase (rxn00260_c0), EC 2.6.1.1
   2-Oxoglutarate + L-Aspartate ⇌ L-Glutamate + Oxaloacetate  (cytosol)
   Genes: QQR16427_1
   KEGG R00355; MetaNetX MNXR96079

2. L-Phenylalanine:2-oxoglutarate aminotransferase (rxn00493_c0), EC 2.6.1.1, 2.6.1.57, 2.6.1.27
   2-Oxoglutarate + L-Phenylalanine ⇌ L-Glutamate + Phenylpyruvate  (cytosol)
   Genes: QQR16427_1 or QQR18728_1
   MetaNetX MNXR102631

3. L-Tyrosine:2-oxoglutarate aminotransferase (rxn00527_c0), EC 2.6.1.1
   2-Oxoglutarate + L-Tyrosine ⇌ L-Glutamate + p-hydroxyphenylpyruvate  (cytosol)
   Genes: QQR16427_1 or QQR18728_1
   KEGG R00734; MetaNetX MNXR105000

4. L-Cysteine:2-oxoglutarate aminotransferase (rxn00647_c0), EC 2.6.1.1
   2-Oxoglutarate + L-Cysteine ⇌ L-Glutamate + Mercaptopyruvate  (cytosol)
   Genes: QQR16427_1
   KEGG R00895, R00896; MetaNetX MNXR96990

5. L-Cysteate:2-oxoglutarate aminotransferase (rxn01757_c0), EC 2.6.1.1
   2-Oxoglutarate + L-Cysteate ⇌ L-Glutamate + 3-Sulfopyruvate  (cytosol)
   Genes: QQR16427_1
   KEGG R02433; MetaNetX MNXR95161

6. 3-Sulfino-L-alanine:2-oxoglutarate aminotransferase (rxn01906_c0), EC 2.6.1.1
   2-Oxoglutarate + 3-Sulfinoalanine ⇌ L-Glutamate + 3-Sulfinopyruvate  (cytosol)
   Genes: QQR16427_1
   KEGG R02619; MetaNetX MNXR107620

7. L-erythro-4-Hydroxyglutamate:2-oxoglutarate aminotransferase (rxn15507_c0), EC 2.6.1.1
   2-Oxoglutarate + (2S,4R)-2-amino-4-hydroxypentanedioate ⇌ L-Glutamate + (2R)-2-hydroxy-4-oxopentanedioate  (cytosol)
   Genes: QQR16427_1